One subsystem of AGORA2 Streptococcus pneumoniae G54, a genome-scale metabolic model of Streptococcus pneumoniae G54, version 2.01: 11 reactions and 9 genes.

1. 4-hydroxy-tetrahydrodipicolinate synthase
   L-Aspartate 4-semialdehyde + Pyruvate <=> 4-hydroxy-tetrahydrodipicolinate + H2O + H+  (cytosol)
   Genes: 512566.5.1779.peg or 512566.5.1780.peg or 512566.5.998.peg

2. 4-hydroxy-tetrahydrodipicolinate reductase
   4-hydroxy-tetrahydrodipicolinate + H+ + NADH <=> H2O + NAD+ + 2,3,4,5-Tetrahydrodipicolinate  (cytosol)
   Genes: 512566.5.1551.peg

3. L,L-diaminopimelate aminotransferase, EC 2.6.1.83
   LL-2,6-Diaminoheptanedioate + 2-Oxoglutarate <=> L-glutamate + H2O + H+ + 2,3,4,5-Tetrahydrodipicolinate  (cytosol)
   Genes: 512566.5.2079.peg

4. L,L-diaminopimelate aminotransferase (irreversible)
   L-glutamate + H2O + H+ + 2,3,4,5-Tetrahydrodipicolinate => LL-2,6-Diaminoheptanedioate + 2-Oxoglutarate  (cytosol)

5. Acetyl-L,L-diaminopimelate aminotransferase, EC 2.6.1.-
   2-Oxoglutarate + N6-Acetyl-LL-2,6-diaminoheptanedioate <=> N Acetyl L 2 amino 6 oxopimelate + L-glutamate  (cytosol)
   Genes: 512566.5.2078.peg

6. Dihydrodipicolinate reductase (NADPH), reversible, EC 1.3.1.26
   2,3-Dihydrodipicolinate + H+ + NADPH <=> NADP+ + 2,3,4,5-Tetrahydrodipicolinate  (cytosol)

7. 2,3,4,5-Tetrahydrodipicolinate conversion to L-2-Amino-6-oxopimelate (spontaneous)
   H2O + H+ + 2,3,4,5-Tetrahydrodipicolinate => L-2-Amino-6-oxopimelate  (cytosol)

8. Lysine biosynthesis AAA pathway 2/AcetylCoA to Lysine
   N2-Acetyl-L-aminoadipyl-delta-phosphate + NADPH => N2-Acetyl-L-aminoadipate semialdehyde + NADP+ + phosphate  (cytosol)
   Genes: g.1878.peg.2026

9. N-acetyl-L,L-diaminopimelate deacetylase irreversible
   H2O + N6-Acetyl-LL-2,6-diaminoheptanedioate => LL-2,6-Diaminoheptanedioate + Acetate  (cytosol)
   Genes: g.1878.peg.1160

10. diaminopimelate decarboxylase, EC 4.1.1.20
   meso-2,6-Diaminoheptanedioate + H+ => CO2 + L-lysine  (cytosol)

11. lysine decarboxylase, EC 4.1.1.18
   H+ + L-lysine => 1,5-Diaminopentane + CO2  (cytosol)
   Genes: g.1878.peg.2166

Genes: 512566.5.2079.peg, 512566.5.1551.peg, 512566.5.1779.peg, 512566.5.1780.peg, 512566.5.998.peg, g.1878.peg.2026, 512566.5.2078.peg, g.1878.peg.1160, g.1878.peg.2166

Subsystem: Lysine metabolism